SRR9220704.asm1 (Gibbons-Lab/2021_microbiome_course_data): Membrane bioenergetics
Organism: an organism or community that the file does not name
5 reactions and 16 genes.
The model file names no subsystems; reactions are grouped by the subsystem or pathway that their identifiers have in BiGG, VMH, KEGG or MetaCyc, so a group may be only a fragment of its pathway.

1. Menaquinol oxidase  71 protons
   2 H+ [cytosol] + Menaquinol 7 [cytosol] + 0.5 O2 [cytosol] -> H2O [cytosol] + 2 H+ [extracellular space] + Menaquinone 7 [cytosol]
   Genes: (k141_203_142 and k141_203_143) or (k141_41_13 and k141_41_14) or (k141_202_148 and k141_203_142 and k141_268_11 and k141_268_12)

2. Menauinol oxidase  72 protons
   4 H+ [cytosol] + Menaquinol 7 [cytosol] + 0.5 O2 [cytosol] -> H2O [cytosol] + 4 H+ [extracellular space] + Menaquinone 7 [cytosol]
   Genes: k141_41_12 and k141_41_13 and k141_41_14

3. FMN reductase  NADPH dependent
   FMN C17H19N4O9P + H+ + NADPH -> Flavin mononucleotide reduced C17H21N4O9P + NADP+  (cytosol)
   Genes: k141_203_26

4. Heme O synthase, EC 2.5.1.-
   Farnesyl diphosphate + H2O + Protoheme -> Heme O C49H56FeN4O5 + Diphosphate  (cytosol)
   Genes: k141_41_16

5. Nitrate reductase
   2 H+ [cytosol] + Menaquinol 7 [cytosol] + Nitrate [cytosol] -> H2O [cytosol] + 2 H+ [extracellular space] + Menaquinone 7 [cytosol] + Nitrite [cytosol]
   Genes: k141_180_28 or (k141_180_28 and k141_83_1) or (k141_43_10 and k141_43_11 and k141_43_8) or (k141_43_10 and k141_43_11 and k141_43_9)

Genes: k141_203_142, k141_203_143, k141_41_13, k141_41_14, k141_202_148, k141_268_11, k141_268_12, k141_41_12, k141_203_26, k141_41_16, k141_180_28, k141_83_1, k141_43_10, k141_43_11, k141_43_8, k141_43_9